Pantoea_YR343_pacbio.gbk_genome_proteins_newids (pranjan77/syncom_tests): Aromatic Compound degradation
Organism: an organism or community that the file does not name
3 reactions.
The model file names no subsystems; reactions are grouped by the subsystem or pathway that their identifiers have in BiGG, VMH, KEGG or MetaCyc, so a group may be only a fragment of its pathway.

reaction | equation | compartment | EC | gene rule | PMID
Benzoylsuccinyl-CoA thiolase | CoA + 4 H+ + O-Succinylbenzoyl-CoA <-> Benzoyl-CoA + Succinyl-CoA | cytosol | - | - | -
Succinyl:benzoate CoA transferase | Benzoate + 4 H+ + Succinyl-CoA <-> Benzoyl-CoA + Succinate | cytosol | - | - | -
Benzaldehyde dehydrogenase | Benzaldehyde + H2O + NAD+ <-> Benzoate + 2 H+ + NADH | cytosol | 1.2.1.28, 1.2.1.29 | - | -